Pentose phosphate pathway in an organism or community that the file does not name
Subsystem of Model Exported from COBRA Toolbox (emilpaulitz/PCM), a genome-scale metabolic model of an organism or community that the file does not name. It holds 14 reactions and 8 genes.

- H2O, water + Glucono-delta-lactone-6-phosphate -> H+, proton + 6-Phospho-D-gluconate in the chloroplast. 6-Phosphogluconolactonase (EC 3.1.1.31), encoded by ATAre_6_5G31110.
- Adenosine 5-triphosphate + H+, proton + D-Fructose 6-phosphate -> Adenosine 5-diphosphate + Fructose 1,6-bisphosphate in the chloroplast. ATP:D-fructose-6-phosphate 1-phosphotransferase (EC 2.7.1.11), encoded by ATAre_6_2G22060.
- Adenosine 5-diphosphate + 2-Deoxy-D-ribose 5-phosphate -> Adenosine 5-triphosphate + H+, proton + Deoxyribose in the chloroplast. ATP:2-deoxy-D-ribose 5-phosphotransferase, encoded by ATAre_6_1G25810. Imported from aragem model, gpr from Uniprot
- Adenosine 5-triphosphate + H+, proton + D-Fructose 6-phosphate -> Adenosine 5-diphosphate + Fructose 1,6-bisphosphate in the chloroplast. ATP:D-fructose-6-phosphate 1-phosphotransferase (EC 2.7.1.11), encoded by ATAre_6_5G59660.
- Adenosine 5-triphosphate + D-Gluconic acid -> Adenosine 5-diphosphate + 2 H+, proton + 6-Phospho-D-gluconate in the chloroplast. ATP:D-gluconate 6-phosphotransferase, no gene assigned. Evidence and GPR from Uniprot or BRENDA
- 2 H+, proton + D-Ribose 5-phosphate -> alpha-D-Ribose 1-phosphate in the chloroplast. D-Ribose 1,5-phosphomutase (reversible), encoded by ATAre_6_5G50090.
- alpha-D-Ribose 1-phosphate -> 2 H+, proton + D-Ribose 5-phosphate in the chloroplast. D-Ribose 1,5-phosphomutase, encoded by ATAre_6_5G50090.
- beta-D-Glucose + NAD+ -> NADH + H+, proton + D-Glucono-1,5-lactone in the chloroplast. beta-D-glucose:NAD+ 1-oxoreductase, encoded by ATAre_6_1G32390. Evidence and GPR from Uniprot or BRENDA
- H2O, water + D-Glucono-1,5-lactone -> D-Gluconic acid in the chloroplast. D-glucono-1,5-lactone lactonohydrolase, no gene assigned. Evidence and GPR from Uniprot or BRENDA
- beta-D-Glucose + NAD+ -> NADH + H+, proton + D-Glucono-1,5-lactone in the chloroplast. beta-D-glucose:NAD+ 1-oxoreductase, encoded by ATAre_6_5G20930. Evidence and GPR from Uniprot or BRENDA
- beta-D-Glucose + NAD+ -> NADH + H+, proton + D-Glucono-1,5-lactone in the chloroplast. beta-D-glucose:NAD+ 1-oxoreductase, encoded by ATAre_6_5G35820. Evidence and GPR from Uniprot or BRENDA
- NADP+ + beta-D-Glucose -> NADPH + H+, proton + D-Glucono-1,5-lactone in the chloroplast. beta-D-glucose:NADP+ 1-oxoreductase, encoded by ATAre_6_1G32390. Evidence and GPR from Uniprot or BRENDA
- NADP+ + beta-D-Glucose -> NADPH + H+, proton + D-Glucono-1,5-lactone in the chloroplast. beta-D-glucose:NADP+ 1-oxoreductase, encoded by ATAre_6_5G20930. Evidence and GPR from Uniprot or BRENDA
- NADP+ + beta-D-Glucose -> NADPH + H+, proton + D-Glucono-1,5-lactone in the chloroplast. beta-D-glucose:NADP+ 1-oxoreductase, encoded by ATAre_6_5G35820. Evidence and GPR from Uniprot or BRENDA